GCA_025147485.1 (dienerlab/2026_strain_course): glyoxylate cycle
Organism: an organism or community that the file does not name
10 reactions and 2 genes.

- NAD + L-Malate ⇌ H+ + NADH + Oxaloacetate in the cytosol. (S)-malate:NAD+ oxidoreductase (EC 1.1.1.37), encoded by CP102263_1_258.
- H2O + Acetyl-CoA + Oxaloacetate → H+ + CoA + Citrate in the cytosol. acetyl-CoA:oxaloacetate C-acetyltransferase (thioester-hydrolysing) (EC 2.3.3.3, 2.3.3.16, 2.3.3.1), no gene assigned.
- Citrate ⇌ Isocitrate in the cytosol. citrate hydroxymutase (EC 4.2.1.3), encoded by CP102263_1_3742.
- Isocitrate ⇌ H2O + cis-Aconitate in the cytosol. isocitrate hydro-lyase (cis-aconitate-forming) (EC 4.2.1.3), encoded by CP102263_1_3742.
- Citrate ⇌ H2O + cis-Aconitate in the cytosol. citrate hydro-lyase (cis-aconitate-forming) (EC 4.2.1.3), encoded by CP102263_1_3742.
- D-threo-Isocitric acid ⇌ H2O + cis-Aconitate in the cytosol. isocitrate hydro-lyase (cis-aconitate-forming) (EC 4.2.1.3), encoded by CP102263_1_3742.
- D-erythro-Isocitric acid ⇌ H2O + cis-Aconitate in the cytosol. isocitrate hydro-lyase (cis-aconitate-forming) (EC 4.2.1.3), encoded by CP102263_1_3742.
- Citrate ⇌ D-threo-Isocitric acid in the cytosol. citrate hydroxymutase (EC 4.2.1.3), encoded by CP102263_1_3742.
- Citrate ⇌ D-erythro-Isocitric acid in the cytosol. citrate hydroxymutase (EC 4.2.1.3), encoded by CP102263_1_3742.
- NAD + 3-(3,5-Diiodo-4-hydroxyphenyl)lactate ⇌ H+ + NADH + 3,5-Diiodo-4-hydroxyphenylpyruvate in the cytosol. 3-(3,5-Diiodo-4-hydroxyphenyl)lactate:NAD+ oxidoreductase (EC 1.1.1.37), encoded by CP102263_1_258.